Path2Models BMID000000141717: Aflatoxin biosynthesis
Organism: Flavobacterium branchiophilum (strain FL-15)
1 reaction and 4 genes.
The model assigns no subsystems; reactions are grouped by the KEGG pathway of their KEGG reaction, so a group may be only a fragment of its pathway. Arrows are two-way because the pipeline did not curate directions.

1. Acetyl-CoA:carbon-dioxide ligase (ADP-forming) (MNXR358_i), EC 6.4.1.2
   H(+) + malonyl-CoA(5-) + ADP + phosphate ⇌ acetyl-CoA(4-) + ATP + bicarbonate  (intracellular)
   Genes: FBFL15_0284 or FBFL15_0285 or FBFL15_0552 or FBFL15_1301
   KEGG R00742

Genes: FBFL15_0284, FBFL15_0285, FBFL15_0552, FBFL15_1301